NAD Metabolism in an organism or community that the file does not name
Subsystem of SRR9275428.asm1 (Gibbons-Lab/2021_microbiome_course_data), a genome-scale metabolic model of an organism or community that the file does not name. It holds 3 reactions and 2 genes.
The model file names no subsystems; reactions are grouped by the subsystem or pathway that their identifiers have in BiGG, VMH, KEGG or MetaCyc, so a group may be only a fragment of its pathway.

reaction | equation | compartment | EC | gene rule | PMID
Deamino-NAD+ nucleotidohydrolase | Deamino-NAD+ + H2O -> AMP + 2 H+ + Nicotinate D-ribonucleotide | cytosol | 3.6.1.22, 3.6.1.9 | k141_38_53 | -
Nicotinate-mononucleotide adenylyltransferase | ATP + Deamino-NAD+ + L-Glutamine + H2O -> AMP + L-Glutamate + H+ + Nicotinamide adenine dinucleotide + Diphosphate | cytosol | 6.3.5.1 | k141_46_11 | -
NMN synthetase | H+ + Nicotinamide + 5-Phospho-alpha-D-ribose 1-diphosphate -> NMN + Diphosphate | cytosol | 2.4.2.12 | - | -

Genes: k141_38_53, k141_46_11